KBase model GCF_000009125.1: Riboflavin metabolism
Organism: Ralstonia pseudosolanacearum GMI1000
9 reactions and 6 genes.
The model file names no subsystems; reactions are grouped by the subsystem or pathway that their identifiers have in BiGG, VMH, KEGG or MetaCyc, so a group may be only a fragment of its pathway.

- D-Ribulose5-phosphate => Formate + H+ + 3-4-dihydroxy-2-butanone4-phosphate in the cytosol. D-ribulose 5-phosphate formate-lyase (L-3,4-dihydroxybutan-2-one 4-phosphate-forming) (EC 4.1.99.12), encoded by RS_RS22880 and RS_RS03590. KEGG R07281.
- 4--1-D-Ribitylamino-5-aminouracil + 3-4-dihydroxy-2-butanone4-phosphate <=> 2 H2O + Phosphate + H+ + 6-7-Dimethyl-8--1-D-ribityllumazine in the cytosol. 5-amino-6-(D-ribitylamino)uracil butanedionetransferase (EC 2.5.1.78), encoded by RS_RS03585. KEGG R04457.
- H+ + 2 6-7-Dimethyl-8--1-D-ribityllumazine => Riboflavin + 4--1-D-Ribitylamino-5-aminouracil in the cytosol. 6,7-Dimethyl-8-(1-D-ribityl)lumazine:6,7-dimethyl-8-(1-D-ribityl)lumazine 2,3-butanediyltransferase (EC 2.5.1.9), encoded by RS_RS03595. KEGG R00066.
- ATP + Riboflavin <=> ADP + FMN + H+ in the cytosol. ATP:riboflavin 5'-phosphotransferase (EC 2.7.1.26), encoded by RS_RS12335. KEGG R00549.
- ATP + FMN => PPi + FAD in the cytosol. ATP:FMN adenylyltransferase (EC 2.7.7.2), encoded by RS_RS12335. KEGG R00161.
- 3 H2O + GTP => PPi + Formate + 3 H+ + 2,5-Diamino-6-(5'-phosphoribosylamino)-4-pyrimidineone in the cytosol. GTP 7,8-8,9-dihydrolase (diphosphate-forming) (EC 3.5.4.25), encoded by RS_RS03590. KEGG R00425.
- H2O + H+ + 2,5-Diamino-6-(5'-phosphoribosylamino)-4-pyrimidineone => NH3 + 5-Amino-6--5-phosphoribosylaminouracil in the cytosol. 2,5-Diamino-6-hydroxy-4-(5-phosphoribosylamino)-pyrimidine 2-aminohydrolase (EC 3.5.4.26), encoded by RS_RS03600. KEGG R03459.
- NADP + 5-Amino-6--5-phosphoribitylaminouracil <=> NADPH + H+ + 5-Amino-6--5-phosphoribosylaminouracil in the cytosol. 5-amino-6-(5-phosphoribitylamino)uracil:NADP+ 1'-oxidoreductase (EC 1.1.1.193), encoded by RS_RS03600. KEGG R03458.
- H2O + 5-Amino-6--5-phosphoribitylaminouracil => Phosphate + 4--1-D-Ribitylamino-5-aminouracil in the cytosol. pyrimidine phosphatase (EC 3.1.3.-, 3.1.3.104), no gene assigned. KEGG R07280.